Organism: Homo sapiens
Category: Metabolic

Steps:
1. NADH + Dihydroxyacetone phosphate + Hydrogen Ion => NAD + Glycerol 3-phosphate; catalysed by Glycerol-3-phosphate dehydrogenase [NAD(+)], cytoplasmic (GPD1)
2. Isodocosanoyl-CoA + Glycerol 3-phosphate => Coenzyme A + LPA(i-22:0/0:0); catalysed by Glycerol-3-phosphate acyltransferase 1, mitochondrial (GPAM)
3. LPA(i-22:0/0:0) + Tridecanoyl-CoA => Coenzyme A + PA(i-22:0/13:0); catalysed by 1-acyl-sn-glycerol-3-phosphate acyltransferase alpha (AGPAT1)
4. PA(i-22:0/13:0) + Water => DG(i-22:0/13:0/0:0) + Phosphate; catalysed by Phosphatidate phosphatase LPIN1 (LPIN1)
5. Palmityl-CoA + DG(i-22:0/13:0/0:0) => Coenzyme A + TG(i-22:0/13:0/16:0); catalysed by Diacylglycerol O-acyltransferase 1 (DGAT1)

Linked pathways:
Glycolysis via Dihydroxyacetone phosphate

Proteins:
Glycerol-3-phosphate acyltransferase 1, mitochondrial (GPAM, Q9HCL2); Glycerol-3-phosphate dehydrogenase [NAD(+)], cytoplasmic (GPD1, P21695); 1-acyl-sn-glycerol-3-phosphate acyltransferase alpha (AGPAT1, Q99943); Diacylglycerol O-acyltransferase 1 (DGAT1, O75907); Phosphatidate phosphatase LPIN1 (LPIN1, Q14693)

Metabolites:
Coenzyme A; DG(i-22:0/13:0/0:0); Dihydroxyacetone phosphate; Glycerol 3-phosphate; Hydrogen Ion; Isodocosanoyl-CoA; LPA(i-22:0/0:0); NAD; NADH; PA(i-22:0/13:0); Palmityl-CoA; Phosphate; TG(i-22:0/13:0/16:0); Tridecanoyl-CoA; Water

Summary:
A triglyceride (TG, triacylglycerol, TAG, or triacylglyceride) is an ester derived from glycerol and three fatty acids. Triglycerides are the main constituents of body fat in humans and other animals, as well as vegetable fat. They are also present in the blood to enable the bidirectional transference of adipose fat and blood glucose from the liver, and are a major component of human skin oils. (Wikipedia) De novo biosynthesis of triglycerides is also known as the phosphatidic acid pathway, and it is mainly associated with the liver and adipose tissue. All membrane-localized enzymes are coloured dark green in the image. First, dihydroxyacetone phosphate (or glycerone phosphate) from glycolysis is used by the cytosolic enzyme glycerol-3-phosphate dehydrogenase [NAD(+)] to synthesize sn-glycerol 3-phosphate. Second, the mitochondrial outer membrane enzyme glycerol-3-phosphate acyltransferase esterifies an acyl-group to the sn-1 position of sn-glycerol 3-phosphate to form 1-acyl-sn-glycerol 3-phosphate (lysophosphatidic acid or LPA). The next three steps are localized to the endoplasmic reticulum membrane. The enzyme 1-acyl-sn-glycerol-3-phosphate acyltransferase converts LPA into phosphatidic acid (1,2-diacyl-sn-glycerol 3-phosphate) by esterifying an acyl-group to the sn-2 position of the glycerol backbone. Next, magnesium-dependent phosphatidate phosphatase catalyzes the conversion of phosphatidic acid into diacylglycerol. Last, the enzyme diacylglycerol O-acyltransferase synthesizes triacylglycerol from diacylglycerol and a fatty acyl-CoA.

References:
PMID 18238778, PMID 21873652, PMID 16214399, PMID 8944226, PMID 24549054, PMID 7772607, PMID 14702039, PMID 17974005

Pathway: De Novo Triacylglycerol Biosynthesis TG(i-22:0/13:0/16:0) (SMP0041642, PW042546)